Microbial metabolism in diverse environments - Mycobacterium saskatchewanense (part 1 of 3)
KEGG pathway msak01120
Organism: Mycobacterium saskatchewanense (Prokaryotes > Bacteria > Actinomycetota > Mycobacterium)
Derived from the reference map by orthology, which does not show that the pathway is active here.
Class: Pathway map

[Reductive pentose phosphate cycle (Calvin cycle) (module M00165, complete in this genome)]
1) CO2 + D-Ribulose 1,5-bisphosphate <=> 3-Phospho-D-glycerate. D-Ribulose 1,5-bisphosphate + CO2 + H2O <=> 2 3-Phospho-D-glycerate (R00024, EC 4.1.1.39). Catalysed by ribulose-bisphosphate carboxylase large chain: cbbL (MSAS_22840); ribulose-bisphosphate carboxylase small chain: MSAS_22830.
2) 3-Phospho-D-glycerate <=> 3-Phospho-D-glyceroyl phosphate. ATP + 3-Phospho-D-glycerate <=> ADP + 3-Phospho-D-glyceroyl phosphate (R01512, EC 2.7.2.3). Catalysed by phosphoglycerate kinase: pgk (MSAS_02080).
3) 3-Phospho-D-glyceroyl phosphate <=> D-Glyceraldehyde 3-phosphate. D-Glyceraldehyde 3-phosphate + Orthophosphate + NAD+ <=> 3-Phospho-D-glyceroyl phosphate + NADH + H+ (R01061, EC 1.2.1.12). Catalysed by glyceraldehyde 3-phosphate dehydrogenase (phosphorylating): gap (MSAS_02070), MSAS_46300.
4) D-Glyceraldehyde 3-phosphate <=> Glycerone phosphate (R01015, EC 5.3.1.1). Catalysed by triosephosphate isomerase (TIM): tpiA (MSAS_02090).
5) D-Glyceraldehyde 3-phosphate + Glycerone phosphate <=> D-Fructose 1,6-bisphosphate. D-Fructose 1,6-bisphosphate <=> Glycerone phosphate + D-Glyceraldehyde 3-phosphate (R01068, EC 4.1.2.13). Catalysed by fructose-bisphosphate aldolase, class I: fbaB (MSAS_22850), MSAS_35320; fructose-bisphosphate aldolase, class II: fba (MSAS_40470).
6) D-Fructose 1,6-bisphosphate <=> D-Fructose 6-phosphate. D-Fructose 1,6-bisphosphate + H2O <=> D-Fructose 6-phosphate + Orthophosphate (R00762, EC 3.1.3.11). Catalysed by fructose-1,6-bisphosphatase I / sedoheptulose-1,7-bisphosphatase: fbp (MSAS_22660); fructose-1,6-bisphosphatase II: glpX (MSAS_22280).
7) D-Fructose 6-phosphate + D-Glyceraldehyde 3-phosphate <=> D-Erythrose 4-phosphate + D-Xylulose 5-phosphate (R01067, EC 2.2.1.1). Catalysed by transketolase: tkt_1 (MSAS_02190), tkt_2 (MSAS_22890).
8) D-Erythrose 4-phosphate + Glycerone phosphate <=> Sedoheptulose 1,7-bisphosphate. Sedoheptulose 1,7-bisphosphate <=> Glycerone phosphate + D-Erythrose 4-phosphate (R01829, EC 4.1.2.13). Catalysed by fructose-bisphosphate aldolase, class I: fbaB, MSAS_35320; fructose-bisphosphate aldolase, class II: fba.
9) From the product of step 7: D-Erythrose 4-phosphate + D-Fructose 6-phosphate <=> Sedoheptulose 7-phosphate + D-Glyceraldehyde 3-phosphate. Sedoheptulose 7-phosphate + D-Glyceraldehyde 3-phosphate <=> D-Erythrose 4-phosphate + D-Fructose 6-phosphate (R08575, EC 2.2.1.2). Catalysed by transaldolase: tal (MSAS_02180).
10) From the product of step 8: Sedoheptulose 1,7-bisphosphate <=> Sedoheptulose 7-phosphate. Sedoheptulose 1,7-bisphosphate + H2O <=> Sedoheptulose 7-phosphate + Orthophosphate (R01845, EC 3.1.3.11, 3.1.3.37). Catalysed by fructose-1,6-bisphosphatase I / sedoheptulose-1,7-bisphosphatase: fbp.
11) Sedoheptulose 7-phosphate + D-Glyceraldehyde 3-phosphate <=> D-Ribose 5-phosphate + D-Xylulose 5-phosphate (R01641, EC 2.2.1.1). Catalysed by transketolase: tkt_1, tkt_2.
12) D-Ribose 5-phosphate <=> D-Ribulose 5-phosphate (R01056, EC 5.3.1.6). Catalysed by ribose 5-phosphate isomerase B: rpiB (MSAS_16770).
13) From the product of step 11: D-Xylulose 5-phosphate <=> D-Ribulose 5-phosphate. D-Ribulose 5-phosphate <=> D-Xylulose 5-phosphate (R01529, EC 5.1.3.1). Catalysed by ribulose-phosphate 3-epimerase: rpe (MSAS_01790), MSAS_22880.
14) D-Ribulose 5-phosphate <=> D-Ribulose 1,5-bisphosphate. ATP + D-Ribulose 5-phosphate <=> ADP + D-Ribulose 1,5-bisphosphate (R01523, EC 2.7.1.19). Catalysed by phosphoribulokinase: MSAS_22670.

[Pentose phosphate pathway (Pentose phosphate cycle) (module M00004, complete in this genome)]
1) beta-D-Glucose 6-phosphate <=> D-Glucono-1,5-lactone 6-phosphate. beta-D-Glucose 6-phosphate + NADP+ <=> D-Glucono-1,5-lactone 6-phosphate + NADPH + H+ (R02736, EC 1.1.1.363, 1.1.1.49). Catalysed by glucose-6-phosphate 1-dehydrogenase: zwf2 (MSAS_02170), zwf (MSAS_08860), zwf1 (MSAS_21900). Alternatively: beta-D-Glucose 6-phosphate + NAD+ <=> D-Glucono-1,5-lactone 6-phosphate + NADH + H+ (R10907, EC 1.1.1.363). Catalysed by glucose-6-phosphate 1-dehydrogenase: zwf2, zwf, zwf1.
2) D-Glucono-1,5-lactone 6-phosphate <=> 6-Phospho-D-gluconate. D-Glucono-1,5-lactone 6-phosphate + H2O <=> 6-Phospho-D-gluconate (R02035, EC 3.1.1.31). Catalysed by 6-phosphogluconolactonase: pgl (MSAS_02150).
3) 6-Phospho-D-gluconate <=> D-Ribulose 5-phosphate. 6-Phospho-D-gluconate + NADP+ <=> D-Ribulose 5-phosphate + CO2 + NADPH + H+ (R01528, EC 1.1.1.44). Catalysed by 6-phosphogluconate dehydrogenase: gnd (MSAS_07140), gnd2 (MSAS_21890). Alternatively: 6-Phospho-D-gluconate + NAD+ <=> D-Ribulose 5-phosphate + CO2 + NADH + H+ (R10221, EC 1.1.1.343). Catalysed by 6-phosphogluconate dehydrogenase: gnd, gnd2.
4) D-Ribulose 5-phosphate <=> D-Xylulose 5-phosphate. Reaction R01529 (rpe, MSAS_22880), as in step 13 of module M00165.
5) From the product of step 3: D-Ribulose 5-phosphate <=> D-Ribose 5-phosphate. Reaction R01056 (rpiB), as in step 12 of module M00165.
6) D-Ribose 5-phosphate + D-Xylulose 5-phosphate <=> Sedoheptulose 7-phosphate + D-Glyceraldehyde 3-phosphate. Reaction R01641 (tkt_1, tkt_2), as in step 11 of module M00165.
7) Sedoheptulose 7-phosphate + D-Glyceraldehyde 3-phosphate <=> D-Erythrose 4-phosphate + D-Fructose 6-phosphate. Reaction R08575 (tal), as in step 9 of module M00165.
8) D-Erythrose 4-phosphate + D-Xylulose 5-phosphate <=> D-Fructose 6-phosphate + D-Glyceraldehyde 3-phosphate. Reaction R01067 (tkt_1, tkt_2), as in step 7 of module M00165.
9) D-Fructose 6-phosphate <=> alpha-D-Glucose 6-phosphate. alpha-D-Glucose 6-phosphate <=> D-Fructose 6-phosphate (R13199, EC 5.3.1.9). Catalysed by glucose-6-phosphate isomerase: pgi (MSAS_24450).
10) alpha-D-Glucose 6-phosphate <=> beta-D-Glucose 6-phosphate (R02739, EC 5.3.1.9). Catalysed by glucose-6-phosphate isomerase: pgi.

[Trans-cinnamate degradation, trans-cinnamate => acetyl-CoA (module M00545, complete in this genome)]
1) trans-Cinnamate <=> cis-3-(3-Carboxyethenyl)-3,5-cyclohexadiene-1,2-diol. trans-Cinnamate + Oxygen + NADH + H+ <=> cis-3-(3-Carboxyethenyl)-3,5-cyclohexadiene-1,2-diol + NAD+ (R06783, EC 1.14.12.19). Catalysed by 3-phenylpropionate/trans-cinnamate dioxygenase ferredoxin reductase component: MSAS_39540.
2) cis-3-(3-Carboxyethenyl)-3,5-cyclohexadiene-1,2-diol <=> trans-2,3-Dihydroxycinnamate. Reaction R06785. No gene is listed for this step.
3) From the substrate of step 1: trans-Cinnamate => trans-3-Hydroxycinnamate. Reaction R06781. No gene is listed for this step.
4) trans-3-Hydroxycinnamate <=> trans-2,3-Dihydroxycinnamate. trans-3-Hydroxycinnamate + Oxygen + NADH + H+ <=> trans-2,3-Dihydroxycinnamate + H2O + NAD+ (R06787, EC 1.14.13.127). Catalysed by 3-(3-hydroxy-phenyl)propionate hydroxylase: mhpA_1 (MSAS_09780), mhpA_2 (MSAS_13440), mhpA_3 (MSAS_26540).
5) trans-2,3-Dihydroxycinnamate <=> 2-Hydroxy-6-ketononatrienedioate. trans-2,3-Dihydroxycinnamate + Oxygen <=> 2-Hydroxy-6-ketononatrienedioate (R06788, EC 1.13.11.16). Catalysed by 2,3-dihydroxyphenylpropionate 1,2-dioxygenase: mhpB (MSAS_26530).
6) 2-Hydroxy-6-ketononatrienedioate <=> 2-Hydroxy-2,4-pentadienoate. 2-Hydroxy-6-ketononatrienedioate + H2O <=> 2-Hydroxy-2,4-pentadienoate + Fumarate (R06789, EC 3.7.1.14). Catalysed by 2-hydroxy-6-oxonona-2,4-dienedioate hydrolase: MSAS_26070, MSAS_26550, mhpC_2 (MSAS_43680).
7) 2-Hydroxy-2,4-pentadienoate <=> 4-Hydroxy-2-oxopentanoate. 2-Hydroxy-2,4-pentadienoate + H2O <=> 4-Hydroxy-2-oxopentanoate (R02601, EC 4.2.1.80). Catalysed by 2-keto-4-pentenoate hydratase: hsaE (MSAS_28770), MSAS_43760.
8) 4-Hydroxy-2-oxopentanoate <=> Acetaldehyde. Acetaldehyde + Pyruvate <=> 4-Hydroxy-2-oxopentanoate (R00750, EC 4.1.3.39). Catalysed by 4-hydroxy 2-oxovalerate aldolase: mhpE (MSAS_13470), bphI-2 (MSAS_28750), MSAS_43780.
9) Acetaldehyde <=> Acetyl-CoA. Acetaldehyde + CoA + NAD+ <=> Acetyl-CoA + NADH + H+ (R00228, EC 1.2.1.10). Catalysed by acetaldehyde dehydrogenase: mhpF_1 (MSAS_13460), mhpF_2 (MSAS_28760), MSAS_43770.

[Methylcitrate cycle (module M00982, complete in this genome)]
1) Oxaloacetate + Propanoyl-CoA <=> 2-Methylcitrate. 2-Methylcitrate + CoA <=> Propanoyl-CoA + Oxaloacetate + H2O (R00931, EC 2.3.3.5). Catalysed by 2-methylcitrate synthase: gltA1 (MSAS_21770).
2) 2-Methylcitrate <=> 2-Methyl-trans-aconitate. Reaction R11263. No gene is listed for this step.
3) 2-Methyl-trans-aconitate <=> (Z)-But-2-ene-1,2,3-tricarboxylate. Reaction R11264. No gene is listed for this step.
- Alternative to steps 2-3: 2-Methylcitrate <=> (Z)-But-2-ene-1,2,3-tricarboxylate. 2-Methylcitrate <=> (Z)-But-2-ene-1,2,3-tricarboxylate + H2O (R04424, EC 4.2.1.79). Catalysed by 2-methylcitrate dehydratase: MSAS_21790, MSAS_35810.
4) (Z)-But-2-ene-1,2,3-tricarboxylate <=> (2S,3R)-3-Hydroxybutane-1,2,3-tricarboxylate. (2S,3R)-3-Hydroxybutane-1,2,3-tricarboxylate <=> (Z)-But-2-ene-1,2,3-tricarboxylate + H2O (R04425, EC 4.2.1.99). Catalysed by aconitate hydratase A / 2-methylisocitrate dehydratase: acn (MSAS_02430).
5) (2S,3R)-3-Hydroxybutane-1,2,3-tricarboxylate <=> Succinate. (2S,3R)-3-Hydroxybutane-1,2,3-tricarboxylate <=> Pyruvate + Succinate (R00409, EC 4.1.3.30). Catalysed by isocitrate/methylisocitrate lyase: aceA (MSAS_08090), icl (MSAS_41910); methylisocitrate lyase: prpB (MSAS_21780).
6) Succinate <=> Fumarate. Quinone + Succinate <=> Hydroquinone + Fumarate (R02164, EC 1.3.5.1). Catalysed by succinate dehydrogenase flavoprotein subunit: MSAS_38390, sdhA (MSAS_47170); succinate dehydrogenase iron-sulfur subunit: MSAS_38380, sdhB (MSAS_47160); succinate dehydrogenase cytochrome b subunit: sdhC (MSAS_47190); succinate dehydrogenase membrane anchor subunit: sdhD (MSAS_47180).
7) Fumarate <=> (S)-Malate. (S)-Malate <=> Fumarate + H2O (R01082, EC 4.2.1.2). Catalysed by fumarate hydratase, class II: fumC (MSAS_22290).
8) (S)-Malate <=> Oxaloacetate. (S)-Malate + NAD+ <=> Oxaloacetate + NADH + H+ (R00342, EC 1.1.1.37). Catalysed by malate dehydrogenase: mdh (MSAS_20490). Alternatively: (S)-Malate + Quinone <=> Oxaloacetate + Hydroquinone (R00361, EC 1.1.5.4). Catalysed by malate dehydrogenase (quinone): mqo (MSAS_54610).

[Assimilatory sulfate reduction, sulfate => H2S (module M00176, complete in this genome)]
1) Sulfate <=> Adenylyl sulfate. ATP + Sulfate <=> Diphosphate + Adenylyl sulfate (R00529, EC 2.7.7.4). Catalysed by bifunctional enzyme CysN/CysC: cysNC (MSAS_19990), MSAS_21020; sulfate adenylyltransferase subunit 2: cysD (MSAS_20000), MSAS_21010.
2) Adenylyl sulfate <=> 3'-Phosphoadenylyl sulfate. ATP + Adenylyl sulfate <=> ADP + 3'-Phosphoadenylyl sulfate (R00509, EC 2.7.1.25). Catalysed by bifunctional enzyme CysN/CysC: cysNC, MSAS_21020.
3) 3'-Phosphoadenylyl sulfate <=> Sulfite. Thioredoxin + 3'-Phosphoadenylyl sulfate <=> Thioredoxin disulfide + Sulfite + Adenosine 3',5'-bisphosphate (R02021, EC 1.8.4.8). Catalysed by phosphoadenosine phosphosulfate reductase: cysH (MSAS_15940).
4) Sulfite <=> Hydrogen sulfide. Hydrogen sulfide + 3 NADP+ + 3 H2O <=> Sulfite + 3 NADPH + 3 H+ (R00858, EC 1.8.1.2). Catalysed by sulfite reductase (NADPH) flavoprotein alpha-component: MSAS_14750. Alternatively: Hydrogen sulfide + 6 Oxidized ferredoxin + 3 H2O <=> Sulfite + 6 Reduced ferredoxin + 6 H+ (R00859, EC 1.8.7.1). Catalysed by sulfite reductase (ferredoxin): sir (MSAS_15930).

[Assimilatory nitrate reduction, nitrate => ammonia (module M00531, complete in this genome)]
1) Nitrate <=> Nitrite. Nitrite + Acceptor + H2O <=> Nitrate + Reduced acceptor (R00798, EC 1.7.99.-). Catalysed by assimilatory nitrate reductase catalytic subunit: nasA (MSAS_37870).
2) Nitrite <=> Ammonia. Ammonia + 3 NAD+ + 2 H2O <=> Nitrite + 3 NADH + 3 H+ (R00787, EC 1.7.1.15, 1.7.1.4). Catalysed by nitrite reductase (NADH) large subunit: nirB (MSAS_38430); nitrite reductase (NADH) small subunit: nirD (MSAS_38440); nitrite reductase [NAD(P)H] small subunit: nasE (MSAS_37900); nitrite reductase [NAD(P)H] large subunit: MSAS_37890. Alternatively: Ammonia + 3 NADP+ + 2 H2O <=> Nitrite + 3 NADPH + 3 H+ (R00789, EC 1.7.1.4). Catalysed by nitrite reductase [NAD(P)H] small subunit: nasE; nitrite reductase [NAD(P)H] large subunit: MSAS_37890.

[Phosphate acetyltransferase-acetate kinase pathway, acetyl-CoA => acetate (module M00579, complete in this genome)]
1) Acetyl-CoA <=> Acetyl phosphate. Acetyl-CoA + Orthophosphate <=> CoA + Acetyl phosphate (R00230, EC 2.3.1.8). Catalysed by phosphate acetyltransferase: pta (MSAS_40230).
2) Acetyl phosphate <=> Acetate. ATP + Acetate <=> ADP + Acetyl phosphate (R00315, EC 2.7.2.1). Catalysed by acetate kinase: ackA (MSAS_40220).

[Reductive citrate cycle (Arnon-Buchanan cycle) (module M00173, partly present)]
1) Acetyl-CoA <=> Pyruvate. 2 Reduced ferredoxin + Acetyl-CoA + CO2 + 2 H+ <=> 2 Oxidized ferredoxin + Pyruvate + CoA (R01196, EC 1.2.7.11). Catalysed by 2-oxoglutarate/2-oxoacid ferredoxin oxidoreductase subunit alpha: MSAS_16660; 2-oxoglutarate/2-oxoacid ferredoxin oxidoreductase subunit beta: korB (MSAS_16650).
2) Pyruvate <=> Phosphoenolpyruvate. ATP + Pyruvate + H2O <=> AMP + Phosphoenolpyruvate + Orthophosphate (R00199, EC 2.7.9.2). Catalysed by pyruvate, water dikinase: ppsA (MSAS_49980). Alternatively: ATP + Pyruvate + Orthophosphate <=> AMP + Phosphoenolpyruvate + Diphosphate (R00206, EC 2.7.9.1). Catalysed by pyruvate, orthophosphate dikinase: ppdK (MSAS_21830).
3) Phosphoenolpyruvate <=> Oxaloacetate. Orthophosphate + Oxaloacetate <=> H2O + Phosphoenolpyruvate + CO2 (R00345, EC 4.1.1.31). Catalysed by phosphoenolpyruvate carboxylase: ppc (MSAS_02110).
- Alternative to steps 2-3: Pyruvate <=> Oxaloacetate. ATP + Pyruvate + HCO3- <=> ADP + Orthophosphate + Oxaloacetate (R00344, EC 6.4.1.1). Catalysed by pyruvate carboxylase: MSAS_21760.
4) Oxaloacetate <=> (S)-Malate. Reaction R00342 (mdh), as in step 8 of module M00982.
5) (S)-Malate <=> Fumarate. Reaction R01082 (fumC), as in step 7 of module M00982.
6) Fumarate <=> Succinate. Reaction R02164 (MSAS_38390, sdhA, MSAS_38380, sdhB, sdhC, sdhD), as in step 6 of module M00982.
7) Succinate <=> Succinyl-CoA. ATP + Succinate + CoA <=> ADP + Orthophosphate + Succinyl-CoA (R00405, EC 6.2.1.5). Catalysed by succinyl-CoA synthetase alpha subunit: sucD (MSAS_24390); succinyl-CoA synthetase beta subunit: sucC (MSAS_24400).
8) Succinyl-CoA <=> 2-Oxoglutarate. 2 Reduced ferredoxin + Succinyl-CoA + CO2 + 2 H+ <=> 2 Oxidized ferredoxin + 2-Oxoglutarate + CoA (R01197, EC 1.2.7.11, 1.2.7.3). Catalysed by 2-oxoglutarate/2-oxoacid ferredoxin oxidoreductase subunit alpha: MSAS_16660; 2-oxoglutarate/2-oxoacid ferredoxin oxidoreductase subunit beta: korB.
9) 2-Oxoglutarate <=> Isocitrate. Isocitrate + NADP+ <=> 2-Oxoglutarate + CO2 + NADPH + H+ (R00267, EC 1.1.1.42). Catalysed by isocitrate dehydrogenase: icd2 (MSAS_47040), icd (MSAS_47050).
10) Isocitrate <=> cis-Aconitate. Isocitrate <=> cis-Aconitate + H2O (R01900, EC 4.2.1.3). Catalysed by aconitate hydratase: acn.
11) cis-Aconitate <=> Citrate. Citrate <=> cis-Aconitate + H2O (R01325, EC 4.2.1.3). Catalysed by aconitate hydratase: acn.
12) Citrate <=> (3S)-Citryl-CoA. Reaction R01322. No gene is listed for this step.
13) (3S)-Citryl-CoA <=> Oxaloacetate + Acetyl-CoA. Reaction R00354. No gene is listed for this step.

[F420 biosynthesis, archaea (module M00378, partly present)]
1) 5-Amino-6-(1-D-ribitylamino)uracil <=> 5-Amino-5-(4-hydroxybenzyl)-6-(D-ribitylimino)-5,6-dihydrouracil. 5-Amino-6-(1-D-ribitylamino)uracil + L-Tyrosine + S-Adenosyl-L-methionine <=> 5-Amino-5-(4-hydroxybenzyl)-6-(D-ribitylimino)-5,6-dihydrouracil + Iminoglycine + L-Methionine + 5'-Deoxyadenosine (R12161, EC 2.5.1.147). Catalysed by FO synthase: fbiC (MSAS_21160).
2) 5-Amino-5-(4-hydroxybenzyl)-6-(D-ribitylimino)-5,6-dihydrouracil <=> 7,8-Didemethyl-8-hydroxy-5-deazariboflavin. 5-Amino-5-(4-hydroxybenzyl)-6-(D-ribitylimino)-5,6-dihydrouracil + S-Adenosyl-L-methionine <=> 7,8-Didemethyl-8-hydroxy-5-deazariboflavin + Ammonia + L-Methionine + 5'-Deoxyadenosine (R12162, EC 4.3.1.32). Catalysed by FO synthase: fbiC.
3) New starting compound: (2S)-2-Phospholactate <=> (2S)-Lactyl-2-diphospho-5'-guanosine. (2S)-2-Phospholactate + GTP <=> (2S)-Lactyl-2-diphospho-5'-guanosine + Diphosphate (R09397, EC 2.7.7.68). Catalysed by 2-phospho-L-lactate/phosphoenolpyruvate guanylyltransferase: cofC (MSAS_53370).
4) (2S)-Lactyl-2-diphospho-5'-guanosine + 7,8-Didemethyl-8-hydroxy-5-deazariboflavin <=> Coenzyme F420-0. 7,8-Didemethyl-8-hydroxy-5-deazariboflavin + (2S)-Lactyl-2-diphospho-5'-guanosine <=> Coenzyme F420-0 + GMP (R09398, EC 2.7.8.28). Catalysed by LPPG:FO 2-phospho-L-lactate transferase: cofD (MSAS_48340).
5) Coenzyme F420-0 <=> Coenzyme F420-1. Coenzyme F420-0 + GTP + L-Glutamate <=> Coenzyme F420-1 + GDP + Orthophosphate (R09399, EC 6.3.2.31). Catalysed by dehydro coenzyme F420 reductase / coenzyme F420-0:L-glutamate ligase / coenzyme F420-1:gamma-L-glutamate ligase: fbiB (MSAS_48330).
6) Coenzyme F420-1 <=> Coenzyme F420. Coenzyme F420-1 + GTP + L-Glutamate <=> Coenzyme F420 + GDP + Orthophosphate (R09400, EC 6.3.2.34). Catalysed by dehydro coenzyme F420 reductase / coenzyme F420-0:L-glutamate ligase / coenzyme F420-1:gamma-L-glutamate ligase: fbiB.

[Phenylacetate degradation, phenylaxetate => acetyl-CoA/succinyl-CoA (module M00878, partly present)]
1) Phenylacetic acid <=> Phenylacetyl-CoA. ATP + Phenylacetic acid + CoA <=> AMP + Diphosphate + Phenylacetyl-CoA (R02539, EC 6.2.1.30). Catalysed by phenylacetate-CoA ligase: MSAS_45110.
2) Phenylacetyl-CoA <=> 2-(1,2-Epoxy-1,2-dihydrophenyl)acetyl-CoA. Reaction R09838. No gene is listed for this step.
3) 2-(1,2-Epoxy-1,2-dihydrophenyl)acetyl-CoA <=> 2-Oxepin-2(3H)-ylideneacetyl-CoA (R09837, EC 5.3.3.18). Catalysed by 2-(1,2-epoxy-1,2-dihydrophenyl)acetyl-CoA isomerase: MSAS_15670, MSAS_15800, MSAS_18950.
4) 2-Oxepin-2(3H)-ylideneacetyl-CoA <=> 3-Oxo-5,6-dehydrosuberyl-CoA semialdehyde. Reaction R09836. No gene is listed for this step.
5) 3-Oxo-5,6-dehydrosuberyl-CoA semialdehyde <=> 3-Oxo-5,6-dehydrosuberyl-CoA. Reaction R09820. No gene is listed for this step.
6) 3-Oxo-5,6-dehydrosuberyl-CoA <=> 5-Carboxy-2-pentenoyl-CoA. 3-Oxo-5,6-dehydrosuberyl-CoA + CoA <=> 5-Carboxy-2-pentenoyl-CoA + Acetyl-CoA (R09839, EC 2.3.1.223). Catalysed by 2-(1,2-epoxy-1,2-dihydrophenyl)acetyl-CoA isomerase: MSAS_15670, MSAS_15800, MSAS_18950.
7) 5-Carboxy-2-pentenoyl-CoA <=> (3S)-3-Hydroxyadipyl-CoA. 5-Carboxy-2-pentenoyl-CoA + H2O <=> (3S)-3-Hydroxyadipyl-CoA (R06942, EC 4.2.1.17). Catalysed by enoyl-CoA hydratase: echA12 (MSAS_02390), echA14_1 (MSAS_17790), echA8 (MSAS_22550), echA14_2 (MSAS_43310), echA17 (MSAS_52660); 3-hydroxyacyl-CoA dehydrogenase / enoyl-CoA hydratase / 3-hydroxybutyryl-CoA epimerase: fadB (MSAS_25570).
8) (3S)-3-Hydroxyadipyl-CoA <=> 3-Oxoadipyl-CoA. (3S)-3-Hydroxyadipyl-CoA + NAD+ <=> 3-Oxoadipyl-CoA + NADH + H+ (R06941, EC 1.1.1.157, 1.1.1.35). Catalysed by 3-hydroxybutyryl-CoA dehydrogenase: MSAS_14190, fadB2 (MSAS_41920), MSAS_48850; 3-hydroxyacyl-CoA dehydrogenase / enoyl-CoA hydratase / 3-hydroxybutyryl-CoA epimerase: fadB.
9) 3-Oxoadipyl-CoA <=> Succinyl-CoA. Succinyl-CoA + Acetyl-CoA <=> CoA + 3-Oxoadipyl-CoA (R00829, EC 2.3.1.16). Catalysed by acetyl-CoA acyltransferase: MSAS_13520, MSAS_21510, MSAS_26220, fadA_2 (MSAS_45020), MSAS_48790, ltp1_1 (MSAS_55080).

[Further reactions]
- Acetyl-CoA <=> Malonyl-CoA. ATP + Acetyl-CoA + HCO3- <=> ADP + Orthophosphate + Malonyl-CoA (R00742, EC 6.4.1.2). Catalysed by acetyl-CoA carboxylase biotin carboxyl carrier protein: MSAS_48900; acetyl-CoA/propionyl-CoA/long-chain acyl-CoA carboxylase, biotin carboxylase, biotin carboxyl carrier protein: accA3 (MSAS_47750); acetyl-CoA/propionyl-CoA carboxylase carboxyl transferase subunit: accD6 (MSAS_12220).
- 3-Hydroxypropionyl-CoA <=> Propenoyl-CoA. 3-Hydroxypropionyl-CoA <=> Propenoyl-CoA + H2O (R03045, EC 4.2.1.116, 4.2.1.17). Catalysed by enoyl-CoA hydratase: echA12, echA14_1, echA8, echA14_2, echA17; 3-hydroxyacyl-CoA dehydrogenase / enoyl-CoA hydratase / 3-hydroxybutyryl-CoA epimerase: fadB; 3-hydroxypropionyl-coenzyme A dehydratase: MSAS_45100.
- Propenoyl-CoA <=> Propanoyl-CoA. Propanoyl-CoA + NADP+ <=> Propenoyl-CoA + NADPH + H+ (R00919, EC 1.3.1.-). Catalysed by acrylyl-CoA reductase (NADPH): MSAS_50810.
- Propanoyl-CoA <=> (S)-Methylmalonyl-CoA. ATP + Propanoyl-CoA + HCO3- <=> ADP + Orthophosphate + (S)-Methylmalonyl-CoA (R01859, EC 6.4.1.3). Catalysed by acetyl-CoA/propionyl-CoA/long-chain acyl-CoA carboxylase, biotin carboxylase, biotin carboxyl carrier protein: accA3; acetyl-CoA/propionyl-CoA carboxylase carboxyl transferase subunit: accD6; propionyl-CoA/long-chain acyl-CoA carboxylase carboxyl transferase subunit: accD5 (MSAS_47800); acyl-CoA carboxylase epsilon subunit: MSAS_47790.
- (S)-Methylmalonyl-CoA <=> (R)-Methylmalonyl-CoA. (R)-Methylmalonyl-CoA <=> (S)-Methylmalonyl-CoA (R02765, EC 5.1.99.1). Catalysed by methylmalonyl-CoA/ethylmalonyl-CoA epimerase: mce (MSAS_19370).
- (R)-Methylmalonyl-CoA <=> Succinyl-CoA (R00833, EC 5.4.99.2). Catalysed by methylmalonyl-CoA mutase: mutA (MSAS_02770), mutB (MSAS_02780); methylmalonyl-CoA mutase, N-terminal domain: MSAS_26770; methylmalonyl-CoA mutase, C-terminal domain: MSAS_26760.
- 2-Methylfumaryl-CoA <=> 3-Methylfumaryl-CoA (R09283, EC 5.4.1.3). Catalysed by 2-methylfumaryl-CoA isomerase: MSAS_19040.
- 3-Methylfumaryl-CoA <=> (3S)-Citramalyl-CoA. 3-Methylfumaryl-CoA + H2O <=> (3S)-Citramalyl-CoA (R09282, EC 4.2.1.153). Catalysed by 3-methylfumaryl-CoA hydratase: MSAS_56260.
- Crotonoyl-CoA <=> (S)-3-Hydroxybutanoyl-CoA. (S)-3-Hydroxybutanoyl-CoA <=> Crotonoyl-CoA + H2O (R03026, EC 4.2.1.17). Catalysed by enoyl-CoA hydratase: echA12, echA14_1, echA8, echA14_2, echA17; 3-hydroxyacyl-CoA dehydrogenase / enoyl-CoA hydratase / 3-hydroxybutyryl-CoA epimerase: fadB.
- (S)-3-Hydroxybutanoyl-CoA <=> Acetoacetyl-CoA. (S)-3-Hydroxybutanoyl-CoA + NAD+ <=> Acetoacetyl-CoA + NADH + H+ (R01975, EC 1.1.1.35). Catalysed by 3-hydroxyacyl-CoA dehydrogenase / enoyl-CoA hydratase / 3-hydroxybutyryl-CoA epimerase: fadB.
- Acetoacetyl-CoA <=> Acetyl-CoA. 2 Acetyl-CoA <=> CoA + Acetoacetyl-CoA (R00238, EC 2.3.1.16, 2.3.1.9). Catalysed by acetyl-CoA C-acetyltransferase: MSAS_07400, MSAS_13520, MSAS_15540, MSAS_15730, MSAS_15750, MSAS_19050, fadA4 (MSAS_19360), fadA3 (MSAS_22520), MSAS_24380, MSAS_25030, fadA_1 (MSAS_25580), ltp3 (MSAS_28650), fadA5 (MSAS_28880), fadA6 (MSAS_28990), fadA2 (MSAS_38330), MSAS_43380, MSAS_43470; acetyl-CoA acyltransferase: MSAS_13520, MSAS_21510, MSAS_26220, fadA_2, MSAS_48790, ltp1_1.
- (2S)-Ethylmalonyl-CoA <=> (2R)-Ethylmalonyl-CoA (R09979, EC 5.1.99.1). Catalysed by methylmalonyl-CoA/ethylmalonyl-CoA epimerase: mce.
- Oxaloacetate + Acetyl-CoA <=> Citrate. Citrate + CoA <=> Acetyl-CoA + H2O + Oxaloacetate (R00351, EC 2.3.3.1, 2.3.3.5). Catalysed by citrate synthase: gltA1, gltA2 (MSAS_25230), citA (MSAS_25260).
- Isocitrate <=> Oxalosuccinate. Isocitrate + NADP+ <=> Oxalosuccinate + NADPH + H+ (R01899, EC 1.1.1.42). Catalysed by isocitrate dehydrogenase: icd2, icd.
- Oxalosuccinate <=> 2-Oxoglutarate. Oxalosuccinate <=> 2-Oxoglutarate + CO2 (R00268, EC 1.1.1.42). Catalysed by isocitrate dehydrogenase: icd2, icd.
- 2-Oxoglutarate <=> L-Glutamate. L-Glutamate + NADP+ + H2O <=> 2-Oxoglutarate + Ammonia + NADPH + H+ (R00248, EC 1.4.1.13). Catalysed by glutamate synthase (NADPH) large chain: gltB (MSAS_33120); glutamate synthase (NADPH) small chain: gltD (MSAS_33110).
- 5-Aminopentanoate <=> 5-Oxopentanoate. 5-Aminopentanoate + 2-Oxoglutarate <=> 5-Oxopentanoate + L-Glutamate (R02274, EC 2.6.1.48). Catalysed by 4-aminobutyrate aminotransferase / (S)-3-amino-2-methylpropionate transaminase / 5-aminovalerate transaminase: gabT (MSAS_00740).
- 5-Oxopentanoate <=> Glutarate. 5-Oxopentanoate + NAD+ + H2O <=> Glutarate + NADH + H+ (R02401, EC 1.2.1.20). Catalysed by succinate-semialdehyde dehydrogenase / glutarate-semialdehyde dehydrogenase: gabD2 (MSAS_05160), MSAS_11740, gabD1 (MSAS_38200).
- Glutaryl-CoA <=> Crotonoyl-CoA. Glutaryl-CoA + Electron-transferring flavoprotein <=> Crotonoyl-CoA + Reduced electron-transferring flavoprotein + CO2 (R02488, EC 1.3.8.6). Catalysed by glutaryl-CoA dehydrogenase: fadE7 (MSAS_40320).
- Glycine <=> L-Serine. 5,10-Methylenetetrahydrofolate + Glycine + H2O <=> Tetrahydrofolate + L-Serine (R00945, EC 2.1.2.1). Catalysed by glycine hydroxymethyltransferase: glyA1 (MSAS_22350).
- D-Glycerate <=> 2-Phospho-D-glycerate. D-Glycerate + ATP <=> 2-Phospho-D-glycerate + ADP (R08572, EC 2.7.1.165). Catalysed by glycerate 2-kinase: MSAS_11540, glxK (MSAS_49380).
- 2-Phospho-D-glycerate <=> Phosphoenolpyruvate. 2-Phospho-D-glycerate <=> Phosphoenolpyruvate + H2O (R00658, EC 4.2.1.11). Catalysed by enolase 1/2/3: eno (MSAS_23240).
- Acetate <=> Acetyl-CoA. ATP + Acetate + CoA <=> AMP + Diphosphate + Acetyl-CoA (R00235, EC 6.2.1.1). Catalysed by acetyl-CoA synthetase: acsA_1 (MSAS_30230), acsA_2 (MSAS_49780).
- 10-Formyltetrahydrofolate <=> 5,10-Methenyltetrahydrofolate. 5,10-Methenyltetrahydrofolate + H2O <=> 10-Formyltetrahydrofolate + H+ (R01655, EC 3.5.4.9). Catalysed by methylenetetrahydrofolate dehydrogenase (NADP+) / methenyltetrahydrofolate cyclohydrolase: folD (MSAS_46830).
- 5,10-Methenyltetrahydrofolate <=> 5,10-Methylenetetrahydrofolate. 5,10-Methylenetetrahydrofolate + NADP+ <=> 5,10-Methenyltetrahydrofolate + NADPH (R01220, EC 1.5.1.5). Catalysed by methylenetetrahydrofolate dehydrogenase (NADP+) / methenyltetrahydrofolate cyclohydrolase: folD.
- E-Phenylitaconyl-CoA <=> (2S)-[(R)-Hydroxy(phenyl)methyl]succinyl-CoA. E-Phenylitaconyl-CoA + H2O <=> (2S)-[(R)-Hydroxy(phenyl)methyl]succinyl-CoA (R05599, EC 4.2.1.180). Catalysed by (E)-benzylidenesuccinyl-CoA hydratase: MSAS_08870.
- Nicotinate <=> 6-Hydroxynicotinate. Nicotinate + H2O + 2 Ferricytochrome <=> 6-Hydroxynicotinate + 2 Ferrocytochrome + 2 H+ (R09473, EC 1.17.2.1). Catalysed by nicotinate dehydrogenase subunit A: MSAS_40510.
- (2R)-3-Sulfolactate <=> 3-Sulfopyruvate. (2R)-3-Sulfolactate + NAD+ <=> 3-Sulfopyruvate + NADH + H+ (R07136, EC 1.1.1.37). Catalysed by malate dehydrogenase: mdh.
- L-Aspartate <=> 4-Phospho-L-aspartate. ATP + L-Aspartate <=> ADP + 4-Phospho-L-aspartate (R00480, EC 2.7.2.4). Catalysed by aspartate kinase: ask (MSAS_31170).
- 4-Phospho-L-aspartate <=> L-Aspartate 4-semialdehyde. L-Aspartate 4-semialdehyde + Orthophosphate + NADP+ <=> 4-Phospho-L-aspartate + NADPH + H+ (R02291, EC 1.2.1.11). Catalysed by aspartate-semialdehyde dehydrogenase: asd (MSAS_31160).
